Unassigned in Campylobacter coli 67 8
Subsystem of AGORA2 Campylobacter coli 67 8, a genome-scale metabolic model of Campylobacter coli 67 8, version 2.01. It holds 5 reactions and 3 genes.

reaction | equation | compartment | EC | gene rule | PMID
r0318i: Propanoate:CoA ligase (AMP-forming) irreversible | ATP + H+ + Propionate => Propinol adenylate + Diphosphate | cytosol | - | CCO7_RS01135 | -
r0220: Propinol Adenylate:Coa Ligase (AMP-Forming) Ec:6.2.1.17 Ec:6.2.1.1 | Propinol adenylate + CoA <=> AMP + H+ + Propanoyl-CoA | cytosol | 6.2.1.17 | CCO7_RS01135 | -
r0339: ATP:(R)-Glycerate 3-Phosphotransferase Ec:2.7.1.31 | ATP + D-glycerate => 3-Phospho-D-glycerate + ADP + H+ | cytosol | 2.7.1.31 | CCO7_RS00770 | -
r0422: Isocitrate:NADP+ Oxidoreductase (Decarboxylating) Ec:1.1.1.42 | Isocitrate + NADP+ <=> oxalatosuccinate(3-) + H+ + NADPH | cytosol | 1.1.1.42 | CCO7_RS04060 | -
r0082: Oxalosuccinate:NADP+ Oxidoreductase (Decarboxylating) Ec:1.1.1.42 | oxalatosuccinate(3-) + H+ => 2-Oxoglutarate + CO2 | cytosol | 1.1.1.42 | CCO7_RS04060 | -

Genes: CCO7_RS04060, CCO7_RS01135, CCO7_RS00770